One subsystem of Prevotella_melaninogenica_ATCC_25845_SEED_model (Waschina/gapseqEval), a genome-scale metabolic model of Prevotella melaninogenica ATCC 25845: 8 reactions and 7 genes.
The model file names no subsystems; reactions are grouped by the subsystem or pathway that their identifiers have in BiGG, VMH, KEGG or MetaCyc, so a group may be only a fragment of its pathway.

- CoA + apo-ACP <=> Adenosine 3-5-bisphosphate + ACP in the cytosol_0. CoA:apo-[acyl-carrier-protein] pantetheinephosphotransferase (EC 2.7.8.-, 2.7.8.7), encoded by fig|553174.6.peg.563.
- ATP + PAN <=> ADP + H+ + 4-phosphopantothenate in the cytosol_0. ATP:pantothenate 4'-phosphotransferase (EC 2.7.1.33), encoded by fig|553174.6.peg.1887.
- CTP + L-Cysteine + 4-phosphopantothenate => PPi + CMP + 2 H+ + (R)-4'-Phosphopantothenoyl-L-cysteine in the cytosol_0. 4 Phosphopantothenate L cysteine ligase (EC 6.3.2.5), encoded by fig|553174.6.peg.659.
- H+ + (R)-4'-Phosphopantothenoyl-L-cysteine => CO2 + Phosphopantetheine in the cytosol_0. N-[(R)-4'-Phosphopantothenoyl]-L-cysteine carboxy-lyase (EC 4.1.1.36), encoded by fig|553174.6.peg.659 and fig|553174.6.peg.659.
- Phosphopantetheine + ATP => PPi + Dephospho-CoA in the cytosol_0. ATP:pantetheine-4'-phosphate adenylyltransferase (EC 2.7.7.3), encoded by unknown gene.
- ATP + Dephospho-CoA => ADP + CoA + H+ in the cytosol_0. ATP:dephospho-CoA 3'-phosphotransferase (EC 2.7.1.24), encoded by fig|553174.6.peg.1016.
- ATP + L-Cysteine + 4-phosphopantothenate => PPi + AMP + 2 H+ + (R)-4'-Phosphopantothenoyl-L-cysteine in the cytosol_0. 4 Phosphopantothenate L cysteine ligase (EC 6.3.2.5, 6.3.2.51), encoded by fig|553174.6.peg.659.
- H2O + 3-Methyl-2-oxobutanoate + 5-10-Methylenetetrahydrofolate <=> Tetrahydrofolate + 2-Dehydropantoate in the cytosol_0. 5 10 Methylenetetrahydrofolate 3 methyl 2 oxobutanoate hydroxymethyltransferase (EC 2.1.2.11), encoded by fig|553174.6.peg.1820 or (fig|553174.6.peg.412 or fig|553174.6.peg.388).

Subsystem: Pantothenate and CoA biosynthesis